One subsystem of SRR9206304.asm1 (Gibbons-Lab/2021_microbiome_course_data), a genome-scale metabolic model of an organism or community that the file does not name: 7 reactions and 6 genes.
The model file names no subsystems; reactions are grouped by the subsystem or pathway that their identifiers have in BiGG, VMH, KEGG or MetaCyc, so a group may be only a fragment of its pathway.

1. Fatty acid  CoA ligase  hexadecanoate, EC 6.2.1.3
   ATP + CoA + Hexadecanoate (n-C16:0) => AMP + Palmitoyl-CoA (n-C16:0CoA) + Diphosphate  (cytosol)
   Genes: k141_113_43 or k141_132_4 or k141_221_2 or k141_229_6 or k141_40_27 or k141_8_4

2. Fatty acid  CoA ligase  hexadecenoate
   ATP + CoA + Hexadecenoate (n-C16:1) => AMP + Hexadecenoyl-CoA (n-C16:1CoA) + Diphosphate  (cytosol)
   Genes: k141_113_43 or k141_132_4 or k141_221_2 or k141_229_6 or k141_40_27 or k141_8_4

3. Fatty acid  CoA ligase  octadecanoate, EC 6.2.1.3
   ATP + CoA + Octadecanoate (n-C18:0) => AMP + Diphosphate + Stearoyl-CoA (n-C18:0CoA)  (cytosol)
   Genes: k141_113_43 or k141_132_4 or k141_221_2 or k141_229_6 or k141_40_27 or k141_8_4

4. Fatty acid  CoA ligase  octadecenoate
   ATP + CoA + Octadecenoate (n-C18:1) => AMP + Octadecenoyl-CoA (n-C18:1CoA) + Diphosphate  (cytosol)
   Genes: k141_113_43 or k141_132_4 or k141_221_2 or k141_229_6 or k141_40_27 or k141_8_4

5. Fatty-acid--CoA ligase
   ATP + CoA + Vaccenic acid => AMP + Diphosphate + Vaccenyl coenzyme A  (cytosol)
   Genes: k141_113_43 or k141_221_2 or k141_229_6 or k141_40_27

6. Linoleic acid:CoA ligase (AMP-forming), EC 6.2.1.3
   ATP + CoA + Linoleic acid (all cis C18:2) n-6 => AMP + Linoleic coenzyme A + Diphosphate  (cytosol)
   Genes: k141_113_43 or k141_132_4 or k141_221_2 or k141_229_6 or k141_40_27 or k141_8_4

7. Fatty-acid--CoA ligase (octanoate), EC 6.2.1.3
   ATP + CoA + Octanoate (n-C8:0) => AMP + Octanoyl-CoA (n-C8:0CoA) + Diphosphate  (cytosol)
   Genes: k141_113_43 or k141_132_4 or k141_221_2 or k141_229_6 or k141_40_27 or k141_8_4

Subsystem: Fatty acid activation